Cardiolipin Biosynthesis CL(18:1(9Z)/20:1(11Z)/22:0/22:1(13Z)) (SMP0081725, PW082741)

Organism: Arabidopsis thaliana
Category: Metabolite Pathway / Metabolic

Reactions
1. NADH + Dihydroxyacetone phosphate + Hydrogen Ion => NAD + Glycerol 3-phosphate; enzyme: Glycerol-3-phosphate dehydrogenase [NAD(+)], chloroplastic (DHAPRD)
2. Oleoyl-CoA + Glycerol 3-phosphate => Coenzyme A + LPA(18:1(9Z)/0:0); enzyme: glycerol-3-phosphate acyltransferase 1 (GPAT1)
3. LPA(18:1(9Z)/0:0) + Gondoyl-CoA => Coenzyme A + PA(18:1(9Z)/20:1(11Z)); enzyme: 1-acyl-sn-glycerol-3-phosphate acyltransferase 3 (LPAT3)
4. Transport: PA(18:1(9Z)/20:1(11Z)) [Mitochondrial Outer Membrane] => PA(18:1(9Z)/20:1(11Z)) [Mitochondrial Inner Membrane]
5. Cytidine triphosphate + PA(18:1(9Z)/20:1(11Z)) => CDP-DG(18:1(9Z)/20:1(11Z)) + Pyrophosphate; enzyme: Phosphatidate cytidylyltransferase 1 (CDS1); EC 2.7.7.41
6. CDP-DG(18:1(9Z)/20:1(11Z)) + Glycerol 3-phosphate => PGP(18:1(9Z)/20:1(11Z)) + Cytidine monophosphate; enzyme: CDP-diacylglycerol--glycerol-3-phosphate 3-phosphatidyltransferase 1, chloroplastic (PGP1); EC 2.7.8.5
7. PGP(18:1(9Z)/20:1(11Z)) + Water => PG(18:1(9Z)/20:1(11Z)) + Phosphate; enzyme: Putative dual specificity protein phosphatase DSP8 (AT2G35680)
8. PG(18:1(9Z)/20:1(11Z)) + CDP-DG(22:0/22:1(13Z)) => Cytidine monophosphate + CL(18:1(9Z)/20:1(11Z)/22:0/22:1(13Z)); enzyme: Cardiolipin synthase (CMP-forming), mitochondrial (CLS)

Linked pathways
Glycolysis via Dihydroxyacetone phosphate

Proteins
Cardiolipin synthase (CMP-forming), mitochondrial (CLS, Q93YW7); Phosphatidate cytidylyltransferase 1 (CDS1, O04928); 1-acyl-sn-glycerol-3-phosphate acyltransferase 3 (LPAT3, Q9SYC8); Putative dual specificity protein phosphatase DSP8 (AT2G35680, Q9ZQP1); glycerol-3-phosphate acyltransferase 1 (GPAT1, Q9SHJ5); CDP-diacylglycerol--glycerol-3-phosphate 3-phosphatidyltransferase 1, chloroplastic (PGP1, O80952); Glycerol-3-phosphate dehydrogenase [NAD(+)] 1, chloroplastic (DHAPRD, Q9SCX9)

Metabolites
CDP-DG(18:1(9Z)/20:1(11Z)); CDP-DG(22:0/22:1(13Z)); CL(18:1(9Z)/20:1(11Z)/22:0/22:1(13Z)); Coenzyme A; Cytidine monophosphate; Cytidine triphosphate; Dihydroxyacetone phosphate; Glycerol 3-phosphate; Gondoyl-CoA; Hydrogen Ion; LPA(18:1(9Z)/0:0); NAD; NADH; Oleoyl-CoA; PA(18:1(9Z)/20:1(11Z)); PG(18:1(9Z)/20:1(11Z)); PGP(18:1(9Z)/20:1(11Z)); Phosphate; Pyrophosphate; Water

Summary
Cardiolipin (CL) is an important component of the inner mitochondrial membrane, and it is essential for the optimal function of numerous enzymes that are involved in mitochondrial energy metabolism (Wikipedia). Cardiolipin biosynthesis occurs mainly in the mitochondria. All membrane-localized enzymes are coloured dark green in the image. First, dihydroxyacetone phosphate (or glycerone phosphate) from glycolysis is used by the chloroplastic enzyme glycerol-3-phosphate dehydrogenase [NAD(+)] to synthesize sn-glycerol 3-phosphate. Second, the mitochondrial enzyme glycerol-3-phosphate acyltransferase esterifies an acyl-group to the sn-1 position of sn-glycerol 3-phosphate to form 1-acyl-sn-glycerol 3-phosphate (lysophosphatidic acid or LPA). Third, the enzyme 1-acyl-sn-glycerol-3-phosphate acyltransferase converts LPA into phosphatidic acid (PA or 1,2-diacyl-sn-glycerol 3-phosphate) by esterifying an acyl-group to the sn-2 position of the glycerol backbone. PA is then transferred to the inner mitochondrial membrane to continue cardiolipin synthesis. Fourth, magnesium-dependent phosphatidate cytidylyltransferase catalyzes the conversion of PA into CDP-diacylglycerol. Fifth, CDP-diacylglycerol--glycerol-3-phosphate 3-phosphatidyltransferase synthesizes phosphatidylglycerophosphate (PGP). Sixth, phosphatidylglycerophosphatase and protein-tyrosine phosphatase dephosphorylates PGP to form phosphatidylglycerol (PG). Last, cardiolipin synthase catalyzes the synthesis of cardiolipin by transferring a phosphatidyl group from a second CDP-diacylglycerol to PG. It requires a divalent metal cation cofactor.

References
PMID 22409430, PMID 22303259, PMID 9628582, PMID 27862469, PMID 14593172, PMID 12897259, PMID 11130712, PMID 14993207, PMID 9085581, PMID 12068104, PMID 10617197